# Cardiolipin Biosynthesis CL(12:0/i-13:0/i-17:0/a-21:0) (SMP0267849)

Organism: Mus musculus
Category: Metabolite Pathway / Metabolic

## Summary
Cardiolipin (CL) is an important component of the inner mitochondrial membrane where it constitutes about 20% of the total lipid composition. It is essential for the optimal function of numerous enzymes that are involved in mitochondrial energy metabolism (Wikipedia). Cardiolipin biosynthesis occurs mainly in the mitochondria, but there also exists an alternative synthesis route for CDP-diacylglycerol that takes place in the endoplasmic reticulum. This second route may supplement this pathway. All membrane-localized enzymes are coloured dark green in the image. First, dihydroxyacetone phosphate (or glycerone phosphate) from glycolysis is used by the cytosolic enzyme glycerol-3-phosphate dehydrogenase [NAD(+)] to synthesize sn-glycerol 3-phosphate. Second, the mitochondrial outer membrane enzyme glycerol-3-phosphate acyltransferase esterifies an acyl-group to the sn-1 position of sn-glycerol 3-phosphate to form 1-acyl-sn-glycerol 3-phosphate (lysophosphatidic acid or LPA). Third, the enzyme 1-acyl-sn-glycerol-3-phosphate acyltransferase converts LPA into phosphatidic acid (PA or 1,2-diacyl-sn-glycerol 3-phosphate) by esterifying an acyl-group to the sn-2 position of the glycerol backbone. PA is then transferred to the inner mitochondrial membrane to continue cardiolipin synthesis. Fourth, magnesium-dependent phosphatidate cytidylyltransferase catalyzes the conversion of PA into CDP-diacylglycerol. Fifth, CDP-diacylglycerol--glycerol-3-phosphate 3-phosphatidyltransferase synthesizes phosphatidylglycerophosphate (PGP). Sixth, phosphatidylglycerophosphatase and protein-tyrosine phosphatase dephosphorylates PGP to form phosphatidylglycerol (PG). Last, cardiolipin synthase catalyzes the synthesis of cardiolipin by transferring a phosphatidyl group from a second CDP-diacylglycerol to PG. It requires a divalent metal cation cofactor.

## References
PMID 3027100, PMID 3755721, PMID 3015943, PMID 1721057, PMID 16682971, PMID 16141072